One subsystem of AGORA2 Acinetobacter baumannii AC12, a genome-scale metabolic model of Acinetobacter baumannii AC12, version 2.01: 17 reactions and 23 genes.

- ATP + 5-Phospho-alpha-D-ribose 1-diphosphate => Diphosphate + 1-(5-Phosphoribosyl)-ATP in the cytosol. ATP phosphoribosyltransferase (EC 2.4.2.17), encoded by 1198108.3.319_2.peg.
- H2O + 1-(5-Phosphoribosyl)-ATP => H+ + Diphosphate + 1-(5-Phosphoribosyl)-AMP in the cytosol. phosphoribosyl-ATP pyrophosphatase (EC 3.6.1.31), encoded by 1198108.3.779_5_4.peg.
- H2O + 1-(5-Phosphoribosyl)-AMP => 1-(5-Phosphoribosyl)-5-[(5-phosphoribosylamino)methylideneamino]imidazole-4-carboxamide in the cytosol. phosphoribosyl-AMP cyclohydrolase (EC 3.5.4.19), encoded by 1198108.3.779_5_4.peg.
- 1-(5-Phosphoribosyl)-5-[(5-phosphoribosylamino)methylideneamino]imidazole-4-carboxamide <=> 5-[(5-phospho-1-deoxyribulos-1-ylamino)methylideneamino]-1-(5-phosphoribosyl)imidazole-4-carboxamide in the cytosol. 1-(5-phosphoribosyl)-5-[(5-phosphoribosylamino)methylideneamino)imidazole-4-carboxamide isomerase (EC 5.3.1.16), encoded by 1198108.3.2148_6.peg.
- L-glutamine + 5-[(5-phospho-1-deoxyribulos-1-ylamino)methylideneamino]-1-(5-phosphoribosyl)imidazole-4-carboxamide => 5-Amino-1-(5-Phospho-D-ribosyl)imidazole-4-carboxamide + D-erythro-1-(Imidazol-4-yl)glycerol 3-phosphate + L-glutamate + H+ in the cytosol. Imidazole-glycerol-3-phosphate synthase (EC 2.4.2.-), encoded by 1198108.3.2151_7.peg.
- D-erythro-1-(Imidazol-4-yl)glycerol 3-phosphate => H2O + 3-(Imidazol-4-yl)-2-oxopropyl phosphate in the cytosol. imidazoleglycerol-phosphate dehydratase (EC 4.2.1.19), encoded by 1198108.3.2152_8.peg.
- 2-Oxoglutarate + L-Histidinol phosphate <=> L-glutamate + 3-(Imidazol-4-yl)-2-oxopropyl phosphate in the cytosol. Histidinol-phosphate aminotransferase (EC 2.6.1.9), encoded by 1198108.3.3468_9.peg.
- H2O + L-Histidinol phosphate => L-Histidinol + phosphate in the cytosol. histidinol-phosphatase (EC 3.1.3.15), no gene assigned.
- H2O + L-Histidinol + 2 NAD+ => 3 H+ + L-histidine + 2 NADH in the cytosol. histidinol dehydrogenase (EC 1.1.1.23), encoded by 1198108.3.3467_15.peg.
- L-histidine => Ammonium + Urocanate in the cytosol. Histidase (EC 4.3.1.3), encoded by Acinetobacter_baumannii_AC12__.RAST.CDS.1125.
- H2O + Urocanate => 4-Imidazolone-5-propanoate in the cytosol. Urocanase (EC 4.2.1.49), encoded by Acinetobacter_baumannii_AC12__.RAST.CDS.1126.
- 4-Imidazolone-5-propanoate + H2O => N-Formimidoyl-L-glutamate + H+ in the cytosol. Imidazolonepropionase (EC 3.5.2.7), encoded by Acinetobacter_baumannii_AC12__.RAST.CDS.1123.
- N-Formimidoyl-L-glutamate + H2O + H+ => Formamide + L-glutamate in the cytosol. formimidoylglutamase (EC 3.5.3.8), encoded by Acinetobacter_baumannii_AC12__.RAST.CDS.1122.
- L-Histidinol + NAD+ <=> H+ + L-Histidinal + NADH in the cytosol. L-histidinol:NAD+ oxidoreductase, encoded by Acinetobacter_baumannii_AC12__.RAST.CDS.3463.
- H2O + L-Histidinal + NAD+ => 2 H+ + L-histidine + NADH in the cytosol. L-histidinal:NAD+ oxidoreductase, encoded by Acinetobacter_baumannii_AC12__.RAST.CDS.3463.
- H2O + imidazole-4-acetaldehyde + NAD+ => 2 H+ + imidazol-4-ylacetate + NADH in the cytosol. Imidazole Acetaldeyde Dehydrogenase (EC 1.2.1.3), encoded by Acinetobacter_baumannii_AC12__.RAST.CDS.84 or Acinetobacter_baumannii_AC12__.RAST.CDS.571 or Acinetobacter_baumannii_AC12__.RAST.CDS.1707 or Acinetobacter_baumannii_AC12__.RAST.CDS.3315 or Acinetobacter_baumannii_AC12__.RAST.CDS.2310 or Acinetobacter_baumannii_AC12__.RAST.CDS.1638 or Acinetobacter_baumannii_AC12__.RAST.CDS.3289 or Acinetobacter_baumannii_AC12__.RAST.CDS.2697.
- H2O + Indole-3-acetamide => indole-3-acetate + Ammonium in the cytosol. iad[c] amidohydrolase (EC 3.5.1.4), encoded by Acinetobacter_baumannii_AC12__.RAST.CDS.2839 or Acinetobacter_baumannii_AC12__.RAST.CDS.1856 or Acinetobacter_baumannii_AC12__.RAST.CDS.2419.

Subsystem: Histidine metabolism